Cardiolipin Biosynthesis CL(15:1(9Z)/15:1(11Z)/18:1(11Z)/22:0) (PW012183)

Organism: Saccharomyces cerevisiae S288C
Source: YMDB

Proteins:
Probable 1-acyl-sn-glycerol-3-phosphate acyltransferase (SLC1, YDL052C, P33333); Glycerol-3-phosphate O-acyltransferase 1 (GPT1, YBL011W, P32784); Glycerol-3-phosphate O-acyltransferase 2 (GPT2, YKR067W, P36148); Lysophospholipid acyltransferase (ALE1, YOR175C, Q08548); CDP-diacylglycerol--glycerol-3-phosphate 3-phosphatidyltransferase (PGS1, YCL004W, P25578); Phosphatidate cytidylyltransferase (CDS1, YBR029C, P38221); Cardiolipin synthase (CRD1, YDL142C, Q07560); Lipase 5 (TGL5, YOR081C, Q12043); Lipase 4 (TGL4, YKR089C, P36165); Phosphatidylglycerophosphatase GEP4, mitochondrial (GEP4, YHR100C, P38812); Taz1p (N1NWI7); Cld1p (N1P9W4); Mitochondrial distribution and morphology protein 35 (MDM35, YKL053C-A, O60200); Mitochondrial distribution and morphology protein 10 (MDM10, YAL010C, P18409); Maintenance of mitochondrial morphology protein 1 (MMM1, YLL006W, P41800); Mitochondrial distribution and morphology protein 34 (MDM34, YGL219C, P53083); Phosphatidate cytidylyltransferase, mitochondrial (TAM41, YGR046W, P53230); Protein UPS1, mitochondrial (UPS1, YLR193C, Q05776); Lysophosphatidic acid:oleoyl-CoA acyltransferase 1 (LOA1, YPR139C, Q06508); Mitochondrial distribution and morphology protein 12 (MDM12, YOL009C, Q92328)

Metabolites:
Coenzyme A; Glycerol 3-phosphate; Pyrophosphate; LPA(16:0/0:0); Cytidine triphosphate; Palmityl-CoA; Dihydroxyacetone phosphate; Cytidine monophosphate; NADPH; NADP; hexadec-2-enoyl-CoA; palmitoyl-CoA; hydron; water; phosphate; PA(16:0/16:1(9Z)); CL(15:1(9Z)/15:1(11Z)/18:1(11Z)/22:0); 1-MLCL(0:0/16:0/16:0/16:0); 2-MLCL(16:0/16:0/16:0/0:0); CDP-DG(15:1(9Z)/15:1(11Z)); CDP-DG(18:1(11Z)/22:0); PA(15:1(9Z)/15:1(11Z)); PGP(15:1(9Z)/15:1(11Z)); PG(15:1(9Z)/15:1(11Z)); Glycerone phosphate

Reactions of these enzymes among the pathway's metabolites:
1. PA(15:1(9Z)/15:1(11Z)) + Hydrogen Ion + Cytidine triphosphate => Pyrophosphate + CDP-DG(15:1(9Z)/15:1(11Z)); enzyme: Phosphatidate cytidylyltransferase (CDS1), Phosphatidate cytidylyltransferase, mitochondrial (TAM41)
2. CDP-DG(15:1(9Z)/15:1(11Z)) + Glycerol 3-phosphate => PGP(15:1(9Z)/15:1(11Z)) + Hydrogen Ion + Cytidine monophosphate; enzyme: CDP-diacylglycerol--glycerol-3-phosphate 3-phosphatidyltransferase (PGS1)
3. PGP(15:1(9Z)/15:1(11Z)) + Water => Phosphate + PG(15:1(9Z)/15:1(11Z)); enzyme: Phosphatidylglycerophosphatase GEP4, mitochondrial (GEP4)
4. PG(15:1(9Z)/15:1(11Z)) + CDP-DG(18:1(11Z)/22:0) => Cytidine monophosphate + Hydrogen Ion + CL(15:1(9Z)/15:1(11Z)/18:1(11Z)/22:0); enzyme: Cardiolipin synthase (CRD1)
5. CL(15:1(9Z)/15:1(11Z)/18:1(11Z)/22:0) => 1-MLCL(0:0/16:0/16:0/16:0); enzyme: Cld1p (N1P9W4)
6. 2-MLCL(16:0/16:0/16:0/0:0) => CL(15:1(9Z)/15:1(11Z)/18:1(11Z)/22:0); enzyme: Taz1p (N1NWI7)